AGORA2 Salmonella enterica subsp enterica serovar Agona str 08 A 05: Phenylalanine metabolism
Organism: Salmonella enterica subsp enterica serovar Agona str 08 A 05
19 reactions and 29 genes.

1. 3-deoxy-D-arabino-heptulosonate 7-phosphate synthetase, EC 4.1.2.15
   D-Erythrose 4-phosphate + Water + Phosphoenolpyruvate -> 2-Dehydro-3-deoxy-D-arabino-heptonate 7-phosphate + hydrogenphosphate  (cytosol)
   Genes: unknown gene and (SA08_RS13125 or SA08_RS20230 or SA08_RS08410) and unknown gene
   MetaNetX MNXR1486

2. 3-dehydroquinate synthase, EC 4.2.3.4
   2-Dehydro-3-deoxy-D-arabino-heptonate 7-phosphate -> 3-Dehydroquinate + hydrogenphosphate  (cytosol)
   Genes: WP_000439824.1 or SA08_RS28260
   MetaNetX MNXR1594

3. 3-dehydroquinate dehydratase, irreversible, EC 4.2.1.10
   3-Dehydroquinate -> 3-Dehydroshikimate + Water  (cytosol)
   Genes: SA08_RS13070
   MetaNetX MNXR55233

4. shikimate dehydrogenase, EC 1.1.1.25
   3-Dehydroshikimate + proton + Nicotinamide adenine dinucleotide phosphate - reduced <-> Nicotinamide adenine dinucleotide phosphate + Shikimate  (cytosol)
   Genes: SA08_RS28305 or SA08_RS13065 or WP_000166709.1 or SA08_RS25025 or WP_000451196.1 or WP_000383488.1
   MetaNetX MNXR55917

5. shikimate:NAD+ 3-oxidoreductase
   Nicotinamide adenine dinucleotide + Shikimate <-> 3-Dehydroshikimate + proton + Nicotinamide adenine dinucleotide - reduced  (cytosol)
   Genes: WP_000383488.1

6. shikimate kinase, EC 2.7.1.71
   ATP + Shikimate -> ADP + proton + Shikimate 5-phosphate  (cytosol)
   Genes: 1265637.3.362_3.peg or 1265637.3.4715_1.peg
   MetaNetX MNXR4842

7. 3-phosphoshikimate 1-carboxyvinyltransferase, EC 2.5.1.19
   Phosphoenolpyruvate + Shikimate 5-phosphate <-> 5-O-(1-Carboxyvinyl)-3-phosphoshikimate + hydrogenphosphate  (cytosol)
   Genes: 1265637.3.2972_6.peg
   MetaNetX MNXR4464

8. chorismate synthase, EC 4.2.3.5
   5-O-(1-Carboxyvinyl)-3-phosphoshikimate -> chorismate + hydrogenphosphate  (cytosol)
   Genes: 1265637.3.192.peg
   MetaNetX MNXR1160

9. chorismate mutase, EC 5.4.99.5
   chorismate -> Prephenate  (cytosol)
   Genes: 1265637.3.2929_10_13.peg or 1265637.3.2931_10_23.peg
   MetaNetX MNXR1159

10. L-arogenate aminotransferase
   L-Arogenate + 2-Oxoglutarate <-> L-glutamate + Prephenate  (cytosol)
   Genes: SA08_RS15450 or WP_000581214.1

11. Phenylalanine Transaminase, EC 2.6.1.1, 2.6.1.42, 2.6.1.5, 2.6.1.57, 2.6.1.58, 2.6.1.9
   2-Oxoglutarate + L-phenylalanine <-> L-glutamate + keto-phenylpyruvate  (cytosol)
   Genes: 1265637.3.2992_21.peg or 1265637.3.3472_20.peg or 1265637.3.3762_16.peg
   Rhea 25155; KEGG R00694; MetaNetX MNXR102631

12. L-arogenate:2-oxoglutarate aminotransferase, EC 2.6.1.57
   L-Arogenate + Oxaloacetate <-> L-aspartate + Prephenate  (cytosol)
   Genes: 1265637.3.2992_21.peg or 1265637.3.3472_20.peg or 1265637.3.3762_16.peg
   MetaNetX MNXR8691

13. prephenate dehydratase, EC 4.2.1.51
   proton + Prephenate -> Carbon dioxide + Water + keto-phenylpyruvate  (cytosol)
   Genes: 1265637.3.2929_10_13.peg
   MetaNetX MNXR4404

14. L-quinate:NADP+ 3-oxidoreductase
   Nicotinamide adenine dinucleotide phosphate + Quinate <-> 3-Dehydroquinate + proton + Nicotinamide adenine dinucleotide phosphate - reduced  (cytosol)
   Genes: WP_000383488.1

15. Quinate:NAD+ 5-oxidoreductase
   Nicotinamide adenine dinucleotide + Quinate <-> 3-Dehydroquinate + proton + Nicotinamide adenine dinucleotide - reduced  (cytosol)
   Genes: WP_000383488.1

16. 2-hydroxy-6-ketonona-2,4-dienedioic acid hydrolase, EC 3.7.1.-
   Water + 2-Hydroxy-6-oxonona-2,4-diene-1,9-dioate -> proton + 2-Oxopent-4-enoate + Succinate  (cytosol)
   Genes: SA08_RS22850 or WP_001098923.1
   MetaNetX MNXR71753

17. 2-hydroxy-6-ketononotrienedioate hydrolase, EC 3.7.1.14
   Water + 2-hydroxy-6-ketononatrienedioate -> Fumarate + proton + 2-Oxopent-4-enoate  (cytosol)
   Genes: WP_001098923.1 or SA08_RS22850
   MetaNetX MNXR79300

18. L-Phenylalanine Carboxy-Lyase, EC 4.1.1.28, 4.1.1.53
   proton + L-phenylalanine -> Carbon dioxide + 2-phenylethanamine  (cytosol)
   Genes: WP_001005548.1 or SA08_RS24155
   Rhea 19720; KEGG R00699; MetaNetX MNXR102650

19. L-Phenylalanine ammonia-lyase
   L-phenylalanine <-> trans-Cinnamate + Ammonium  (cytosol)
   Genes: WP_001095229.1 or SA08_RS25940